One subsystem of lane122s000600_bin.3.p (franciscozorrilla/soil_auxo), a genome-scale metabolic model of an organism or community that the file does not name: 3 reactions and 2 genes.
The model file names no subsystems; reactions are grouped by the subsystem or pathway that their identifiers have in BiGG, VMH, KEGG or MetaCyc, so a group may be only a fragment of its pathway.

- 4-Methyl-5-(2-hydroxyethyl)-thiazole + ATP -> 4-Methyl-5-(2-phosphoethyl)-thiazole + ADP + H+ in the cytosol. Hydroxyethylthiazole kinase, no gene assigned.
- Nicotinate D-ribonucleoside + Phosphate <-> Nicotinate + Alpha-D-Ribose 1-phosphate + H+ in the cytosol. Nucleotide phosphatase, no gene assigned.
- Hydrogen peroxide + Reduced thioredoxin -> 2 H2O + Oxidized thioredoxin in the cytosol. Hydrogen peroxide reductase (thioredoxin) (EC 1.11.1.15, 1.11.1.16), encoded by NODE_15_length_11850_cov_2_233331_2 or NODE_370_length_2724_cov_2_007934_3. MetaNetX MNXR104815.

Genes: NODE_15_length_11850_cov_2_233331_2, NODE_370_length_2724_cov_2_007934_3

Subsystem: Cofactor and Prosthetic Group Metabolism